Respiration in Mycobacterium abscessus 5S 0817
Subsystem of AGORA2 Mycobacterium abscessus 5S 0817, a genome-scale metabolic model of Mycobacterium abscessus 5S 0817, version 2.01. It holds 26 reactions and 45 genes.
Reactions are grouped by the subsystem they have in other AGORA2 strains.

- ADP [cytoplasm] + 4 H+ [extracellular] + phosphate [cytoplasm] => ATP [cytoplasm] + H2O [cytoplasm] + 3 H+ [cytoplasm]. ATP synthase (four protons for one ATP) (EC 3.6.3.14), encoded by unknown genes and HJ75_RS23230 and HJ75_RS23235 and unknown genes and HJ75_RS23245 and HJ75_RS23240 and unknown gene.
- 2 Ferrocytochrome C + 2 H+ + 0.5 O2 => 2 Ferricytochrome c + H2O in the cytoplasm. cytochrome-c oxidase (2 protons) (EC 1.9.3.1), encoded by HJ75_RS21020 or HJ75_RS17900 or HJ75_RS25115 or HJ75_RS14860 or HJ75_RS20980.
- 2 Ferrocytochrome C [cytoplasm] + 6 H+ [cytoplasm] + 0.5 O2 [cytoplasm] => 2 Ferricytochrome c [cytoplasm] + H2O [cytoplasm] + 4 H+ [extracellular]. cytochrome-c oxidase (H+/e- = 2) (EC 1.9.3.1), encoded by (HJ75_RS17900 or HJ75_RS14860 or HJ75_RS25115) and HJ75_RS21020 and unknown gene and HJ75_RS20980.
- 2 H+ [cytoplasm] + 0.5 O2 [cytoplasm] + Ubiquinol-8 [cytoplasm] => H2O [cytoplasm] + 2 H+ [extracellular] + Ubiquinone-8 [cytoplasm]. cytochrome oxidase bd (ubiquinol-8: 2 protons) (EC 1.10.3.14), encoded by 1001735.3.1553_17.peg or 1001735.3.1554_19.peg.
- Reduced FMN + Isethionic acid + O2 => FMN + glycolaldehyde + H2O + H+ + Sulfite in the cytoplasm. FMNH2-dependent monooxygenase (EC 1.14.14.5), encoded by HJ75_RS20025.
- Reduced FMN + methanesulfonate + O2 => formaldehyde + FMN + H2O + H+ + Sulfite in the cytoplasm. FMNH2-dependent monooxygenase (methanesulfonate) (EC 1.14.14.34, 1.14.14.5, 1.14.14.), encoded by HJ75_RS20025.
- ethanesulfonate + Reduced FMN + O2 => Acetaldehyde + FMN + H2O + H+ + Sulfite in the cytoplasm. FMNH2-dependent monooxygenase (ethanesulfonate), encoded by HJ75_RS20025.
- butanesulfonate + Reduced FMN + O2 => Butanal + FMN + H2O + H+ + Sulfite in the cytoplasm. FMNH2-dependent monooxygenase (butanesulfonate) (EC 1.14.14.5), encoded by HJ75_RS20025.
- Reduced FMN + hexanesulfonate + O2 => FMN + H2O + H+ + hexanal + Sulfite in the cytoplasm. FMN-dependent monooxygenase (hexanesulfonate), encoded by HJ75_RS20025.
- Reduced FMN + O2 + sulfoacetate => FMN + glyoxylate + H2O + H+ + Sulfite in the cytoplasm. FMNH2-dependent monooxygenase (sulfoacetate), encoded by HJ75_RS20025.
- Reduced ferredoxin + NADP+ <=> Oxidized ferredoxin + H+ + NADPH in the cytoplasm. ferredoxin oxidoreductase (EC 1.18.1.2), encoded by HJ75_RS02920 or HJ75_RS13980 or HJ75_RS10375 or HJ75_RS25270.
- Hydrogen [cytoplasm] + 2 H+ [cytoplasm] + Ubiquinone-8 [cytoplasm] => 2 H+ [extracellular] + Ubiquinol-8 [cytoplasm]. hydrogenase (ubiquinone-8: 2 protons) (EC 1.12.99.6), encoded by HJ75_RS17835 and unknown genes.
- H+ + NADH + Ubiquinone-8 => NAD+ + Ubiquinol-8 in the cytoplasm. NADH dehydrogenase (ubiquinone-8 ) (EC 1.6.5.3), encoded by HJ75_RS24795 or HJ75_RS19055 or HJ75_RS10235.
- 4.5 H+ [cytoplasm] + NADH [cytoplasm] + Ubiquinone-8 [cytoplasm] => 3.5 H+ [extracellular] + NAD+ [cytoplasm] + Ubiquinol-8 [cytoplasm]. NADH dehydrogenase (ubiquinone-8 & 3.5 protons) (EC 1.6.5.3), encoded by HJ75_RS20500 or (HJ75_RS20405 and HJ75_RS20400 and HJ75_RS20395 and HJ75_RS20420 and HJ75_RS20450 and HJ75_RS20440 and HJ75_RS20390 and HJ75_RS20455 and HJ75_RS20410 and HJ75_RS20445 and HJ75_RS20435 and HJ75_RS20415 and HJ75_RS20425 and HJ75_RS20430).
- 5 H+ + 3 NADH + Nitrite => 2 H2O + 3 NAD+ + Ammonium in the cytoplasm. nitrite Reductase (NADH) (EC 1.7.1.15), encoded by 1001735.3.2398_52.peg or 1001735.3.2399_49.peg.
- 5 H+ + 3 NADPH + Nitrite => 2 H2O + 3 NADP+ + Ammonium in the cytoplasm. Nitrite reductase (NADP) (EC 1.7.1.4), encoded by 1001735.3.2398_52.peg or 1001735.3.2399_49.peg.
- 4 H+ [cytoplasm] + Menaquinol 8 [cytoplasm] + 0.5 O2 [cytoplasm] => H2O [cytoplasm] + 4 H+ [extracellular] + Menaquinone 8 [cytoplasm]. Cytochrome oxidase, proton pump (Menaquinol) (EC 1.10.3.12), encoded by 1001735.3.1540_6.peg or 1001735.3.2174_6.peg or 1001735.3.5120_7.peg or 1001735.3.65_6.peg or 1001735.3.900_5.peg or 1001735.3.901_8.peg or 1001735.3.909_7.peg.
- H+ + Menaquinone 8 + NADH => Menaquinol 8 + NAD+ in the cytoplasm. NADH dehydrogenase (menaquinone-8 & 0 protons) (EC 1.6.5.3), encoded by HJ75_RS10235 or HJ75_RS24795 or HJ75_RS19055.
- 2 H+ [cytoplasm] + Menaquinol 8 [cytoplasm] + 0.5 O2 [cytoplasm] => H2O [cytoplasm] + 2 H+ [extracellular] + Menaquinone 8 [cytoplasm]. cytochrome oxidase bd (menaquinol-8: 2 protons) (EC 1.10.3.12), encoded by 1001735.3.1553_17.peg or 1001735.3.1554_19.peg.
- 3 H+ [cytoplasm] + Menaquinone 8 [cytoplasm] + NADH [cytoplasm] => 2 H+ [extracellular] + Menaquinol 8 [cytoplasm] + NAD+ [cytoplasm]. NADH dehydrogenase (menaquinone-8 & 2 protons) (EC 1.6.5.3), encoded by HJ75_RS20500.
- Dimethyl sulfoxide + Menaquinol 8 => Dimethyl sulfide + H2O + Menaquinone 8 in the cytoplasm. Dimethyl sulfoxide reductase (Menaquinol 8) (EC 1.8.5.3), encoded by unknown gene and HJ75_RS20375 and unknown gene.
- H+ + Menaquinol 8 + Trimethylamine N-oxide => H2O + Menaquinone 8 + trimethylamine in the cytoplasm. Trimethylamine N-oxide reductase (menaquinol 8) (EC 1.6.6.9), encoded by HJ75_RS20375 and unknown genes.
- 2-Demethylmenaquinol 8 + Dimethyl sulfoxide => 2-Demethylmenaquinone 8 + Dimethyl sulfide + H2O in the cytoplasm. Dimethyl sulfoxide reductase (Demethylmenaquinol 8) (EC 1.8.5.3), encoded by unknown genes and HJ75_RS20375.
- 2-Demethylmenaquinone 8 [cytoplasm] + 3.8 H+ [cytoplasm] + NADH [cytoplasm] => 2-Demethylmenaquinol 8 [cytoplasm] + 2.8 H+ [extracellular] + NAD+ [cytoplasm]. NADH dehydrogenase (demethylmenaquinone-8 & 2.8 protons) (EC 1.6.5.3), encoded by HJ75_RS20500.
- 2-Demethylmenaquinol 8 + H+ + Trimethylamine N-oxide => 2-Demethylmenaquinone 8 + H2O + trimethylamine in the cytoplasm. Trimethylamine N-oxide reductase (demethylmenaquinol 8) (EC 1.6.6.9), encoded by unknown genes and HJ75_RS20375.
- 2-Demethylmenaquinone 8 + H+ + NADH => 2-Demethylmenaquinol 8 + NAD+ in the cytoplasm. NADH dehydrogenase (demethylmenaquinone-8 & 0 protons) (EC 1.6.5.3), encoded by HJ75_RS24795 or HJ75_RS19055 or HJ75_RS10235.